Generated by homology with MetaCyc database (JunGeng/Microbiota-D3): pyruvate fermentation to ethanol III
Organism: Coprobacillus cateniformis
3 reactions and 2 genes.

- ethanol + NAD+ <-> acetaldehyde + NADH + H+ in the system. alcohol dehydrogenase;ethanol dehydrogenase;NAD-dependent alcohol dehydrogenase;ethanol:NAD+ oxidoreductase (EC 1.1.1.1), encoded by adhE.
- acetaldehyde + CoA + NAD+ <-> acetyl-CoA + NADH + H+ in the system. acetaldehyde dehydrogenase (acylating);acetaldehyde dehydrogenase (acetylating);acylating aldehyde dehydrogenase (EC 1.2.1.10), encoded by adhE.
- CoA + 2 Oxidized-ferredoxins + pyruvate <-> acetyl-CoA + CO2 + H+ + 2 Reduced-ferredoxins in the system. pyruvate synthase;pyruvate:ferredoxin oxidoreductase;pyruvate ferredoxin oxidoreductase;pyruvate-ferredoxin oxidoreductase (EC 1.2.7.1), encoded by WP_117768902.1.

Genes: adhE, WP_117768902.1